Generated by homology with MetaCyc database (JunGeng/Microbiota-D3): UMP biosynthesis II
Organism: Roseburia hominis
5 reactions and 6 genes.

1. dihydroorotase;dihydrooratase, EC 3.5.2.3
   (S)-dihydroorotate + H2O ⇌ N-carbamoyl-L-aspartate + H+  (system)
   Genes: WP_044024664.1 or WP_044024831.1

2. aspartate carbamoyltransferase;aspartate transcarbamylase, EC 2.1.3.2
   carbamoyl phosphate + L-aspartate ⇌ N-carbamoyl-L-aspartate + H+ + phosphate  (system)
   Genes: WP_044024664.1

3. carbamoyl phosphate synthase;carbamoyl-phosphate synthetase;carbamoyl phosphate synthetase;glutamine-dependent carbamoyl-phosphate synthase;carbamoyl-phosphate synthase (glutamine-hydrolysing), EC 6.3.5.5
   2 ATP + L-glutamine + hydrogencarbonate + H2O → 2 ADP + carbamoyl phosphate + L-glutamate + 2 H+ + phosphate  (system)
   Genes: WP_014078714.1 or WP_014078715.1 or WP_044024664.1

4. orotidine-5'-phosphate decarboxylase;orotidine 5'-phosphate decarboxylase, EC 4.1.1.23
   orotidine 5'-phosphate + H+ → CO2 + UMP  (system)
   Genes: WP_014081020.1

5. orotate phosphoribosyltransferase, EC 2.4.2.10
   orotidine 5'-phosphate + diphosphate ⇌ orotate + 5-phospho-alpha-D-ribose 1-diphosphate  (system)
   Genes: WP_014079004.1

Genes: WP_044024664.1, WP_044024831.1, WP_014078714.1, WP_014078715.1, WP_014081020.1, WP_014079004.1